One subsystem of Desulfovibrio desulfuricans G20 (ModelSEED/ProjectNotebooks), a genome-scale metabolic model of Desulfovibrio desulfuricans: 6 reactions and 6 genes.
The model file names no subsystems; reactions are grouped by the subsystem or pathway that their identifiers have in BiGG, VMH, KEGG or MetaCyc, so a group may be only a fragment of its pathway.

reaction | equation | compartment | EC | gene rule | PMID
ATP:thiamin pyrophosphotransferase | Thiamin + ATP ⇌ TPP + AMP | cytosol | 2.7.6.2 | GAP | -
ATP:thiamin-phosphate phosphotransferase | Thiamine phosphate + ATP ⇌ ADP + TPP | cytosol | 2.7.4.16 | peg_2402 | -
1-Deoxy-D-xylulose-5-phosphate pyruvate-lyase (carboxylating) | Pyruvate + H+ + Glyceraldehyde3-phosphate → 1-deoxy-D-xylulose5-phosphate + CO2 | cytosol | 2.2.1.7 | peg_2156 | -
ATP:4-amino-5-hydroxymethyl-2-methylpyrimidine 5-phosphotransferase | ATP + Toxopyrimidine ⇌ 4-Amino-5-phosphomethyl-2-methylpyrimidine + ADP | cytosol | 2.7.1.49 | peg_3012 | -
ATP:4-amino-2-methyl-5-phosphomethylpyrimidine phosphotransferase | 4-Amino-5-phosphomethyl-2-methylpyrimidine + ATP ⇌ ADP + 4-Amino-2-methyl-5-diphosphomethylpyrimidine | cytosol | 2.7.4.7 | peg_3012 | -
2-Methyl-4-amino-5-hydroxymethylpyrimidine-diphosphate:4-methyl-5- | 4-Amino-2-methyl-5-diphosphomethylpyrimidine + H+ + 4-Methyl-5--2-phosphoethyl-thiazole ⇌ Thiamine phosphate + PPi | cytosol | 2.5.1.3 | peg_1751 or peg_962 | -

Genes: peg_1751, peg_962, peg_2402, GAP, peg_2156, peg_3012

Subsystem: Thiamine metabolism